A KEGG organism pathway
Organism: Physeter macrocephalus (sperm whale) (Eukaryotes > Animals > Mammals > Artiodactyla) (part 14 of 15)
Projected from a reference pathway through KEGG orthologs, so not all of it need apply to this organism.

Further reactions
Type II A antigen <=> IV2Fuc-nLc4Cer. UDP-N-acetyl-D-galactosamine + IV2Fuc-nLc4Cer <=> UDP + Type II A antigen (R06187, EC 2.4.1.40). Catalysed by histo-blood group ABO system transferase: ABO.
Gal-TypeIIA glycolipid <=> Type IIIH glycolipid. GDP-L-fucose + Gal-TypeIIA glycolipid <=> GDP + Type IIIH glycolipid (R06031, EC 2.4.1.69). Catalysed by galactoside 2-L-fucosyltransferase 1/2: FUT1, FUT2, 102996580.
Type IIIH glycolipid <=> Type IIIA glycolipid. UDP-N-acetyl-D-galactosamine + Type IIIH glycolipid <=> UDP + Type IIIA glycolipid (R06197, EC 2.4.1.40). Catalysed by histo-blood group ABO system transferase: ABO.
20-HETE <=> Arachidonate. Arachidonate + [Reduced NADPH---hemoprotein reductase] + Oxygen <=> 20-HETE + [Oxidized NADPH---hemoprotein reductase] + H2O (R07041, EC 1.14.14.80). Catalysed by long-chain fatty acid omega-monooxygenase: CYP2U1 (102996045); long-chain fatty acid omega-monooxygenase: 102978094, 102982895.
11H-14,15-EETA <=> 15(S)-HPETE. 15(S)-HPETE <=> 11H-14,15-EETA (R07043, EC 1.14.14.1). Catalysed by cytochrome P450 family 2 subfamily C: 102978514, 102990258; cytochrome P450 family 2 subfamily J: CYP2J2.
15(S)-HPETE <=> Arachidonate. Arachidonate + Oxygen <=> 15(S)-HPETE (R01593, EC 1.13.11.33). Catalysed by arachidonate 15-lipoxygenase: ALOX15; arachidonate 15-lipoxygenase (second type) / 8-lipoxygenase (S-type): ALOX15B.
15(S)-HPETE <=> (15S)-15-Hydroxy-5,8,11-cis-13-trans-eicosatetraenoate. 2 Glutathione + 15(S)-HPETE <=> Glutathione disulfide + (15S)-15-Hydroxy-5,8,11-cis-13-trans-eicosatetraenoate + H2O (R07035, EC 1.11.1.12). Catalysed by phospholipid-hydroperoxide glutathione peroxidase: GPX4.
15(S)-HPETE <=> 15H-11,12-EETA (R07042, EC 1.14.14.1). Catalysed by cytochrome P450 family 2 subfamily C: 102978514, 102990258; cytochrome P450 family 2 subfamily J: CYP2J2.
15H-11,12-EETA <=> 11,12,15-THETA. 15H-11,12-EETA + H2O <=> 11,12,15-THETA (R07044, EC 1.14.14.1). Catalysed by cytochrome P450 family 2 subfamily J: CYP2J2.
11H-14,15-EETA <=> 11,14,15-THETA. 11H-14,15-EETA + H2O <=> 11,14,15-THETA (R07045, EC 1.14.14.1). Catalysed by cytochrome P450 family 2 subfamily J: CYP2J2.
19(S)-HETE <=> Arachidonate. Arachidonate + [Reduced NADPH---hemoprotein reductase] + Oxygen <=> 19(S)-HETE + [Oxidized NADPH---hemoprotein reductase] + H2O (R07046, EC 1.14.14.1, 1.14.14.80, 1.14.14.-). Catalysed by cytochrome P450 family 2 subfamily E1: 102993260; cytochrome P450 family 2 subfamily J: CYP2J2; long-chain fatty acid omega-monooxygenase: CYP2U1; long-chain fatty acid omega-monooxygenase: 102978094, 102982895.
9(10)-EpOME <=> Linoleate. Linoleate + Oxygen + NADPH + H+ <=> 9(10)-EpOME + NADP+ + H2O (R07055, EC 1.14.14.1, 1.14.14.-). Catalysed by cytochrome P450 family 1 subfamily A2: 102984795; cytochrome P450 family 2 subfamily C: 102978514, 102990258; cytochrome P450 family 2 subfamily E1: 102993260; cytochrome P450 family 2 subfamily J: CYP2J2; cytochrome P450 family 3 subfamily A: 102979137.
12(13)-EpOME <=> Linoleate. Linoleate + Oxygen + NADPH + H+ <=> 12(13)-EpOME + NADP+ + H2O (R07056, EC 1.14.14.1, 1.14.14.-). Catalysed by cytochrome P450 family 1 subfamily A2: 102984795; cytochrome P450 family 2 subfamily C: 102978514, 102990258; cytochrome P450 family 2 subfamily E1: 102993260; cytochrome P450 family 2 subfamily J: CYP2J2; cytochrome P450 family 3 subfamily A: 102979137.
1-(1-Alkenyl)-sn-glycero-3-phosphoethanolamine <=> O-1-Alk-1-enyl-2-acyl-sn-glycero-3-phosphoethanolamine. O-1-Alk-1-enyl-2-acyl-sn-glycero-3-phosphoethanolamine + H2O <=> 1-(1-Alkenyl)-sn-glycero-3-phosphoethanolamine + Carboxylate (R07379, EC 3.1.1.4). Catalysed by secretory phospholipase A2: PLA2G10, PLA2G1B, 102977405, PLA2G12A, PLA2G5, PLA2G3, PLA2G2C, PLA2G2F, PLA2G2D, PLA2G12B; phospholipase B1, membrane-associated: PLB1; cytosolic phospholipase A2: PLA2G4D, PLA2G4F, PLA2G4E, PLA2G4A; HRAS-like suppressor 3: 102988839.
1-(1-Alkenyl)-sn-glycero-3-phosphoethanolamine <=> 1-(1-Alkenyl)-sn-glycerol. 1-(1-Alkenyl)-sn-glycero-3-phosphoethanolamine + H2O <=> 1-(1-Alkenyl)-sn-glycerol + Ethanolamine phosphate (R07380, EC 3.1.4.-). Catalysed by ectonucleotide pyrophosphatase/phosphodiesterase family member 6: ENPP6 (102978819).
1-(1-Alkenyl)-sn-glycero-3-phosphoethanolamine <=> 1-(1-Alkenyl)-sn-glycero-3-phosphate. 1-(1-Alkenyl)-sn-glycero-3-phosphoethanolamine + H2O <=> 1-(1-Alkenyl)-sn-glycero-3-phosphate + Ethanolamine (R07388, EC 3.1.4.39). Catalysed by ectonucleotide pyrophosphatase/phosphodiesterase family member 2: ENPP2 (102973827); lysophospholipase D: GDPD3 (102984659), GDPD1 (102985316).
(R)-Lipoate <=> Lipoyl-AMP. ATP + (R)-Lipoate <=> Diphosphate + Lipoyl-AMP (R07770, EC 6.3.1.20). Catalysed by medium-chain acyl-CoA ligase / lipoate-activating enzyme: 112064828.
4-Fluoromuconolactone <=> 2-Maleylacetate. 4-Fluoromuconolactone + H2O <=> 2-Maleylacetate + Hydrofluoric acid (R08121, EC 3.1.1.45). Catalysed by carboxymethylenebutenolidase: CMBL.
9-cis-Retinol <=> 9-cis-Retinal. 9-cis-Retinol + NAD+ <=> 9-cis-Retinal + NADH + H+ (R08382, EC 1.1.1.315). Catalysed by 11-cis-retinol dehydrogenase / 3alpha-hydroxysteroid dehydrogenase: RDH5.
9-cis-Retinal <=> 9-cis-Retinoic acid. 9-cis-Retinal + Oxygen + H2O <=> 9-cis-Retinoic acid + Hydrogen peroxide (R08384, EC 1.2.3.1). Catalysed by aldehyde oxidase: 102987494, 102992680.
9-cis-Retinal <=> 9-cis-Retinoic acid. 9-cis-Retinal + NAD+ + H2O <=> 9-cis-Retinoic acid + NADH + H+ (R08385, EC 1.2.1.36). Catalysed by retinal dehydrogenase: ALDH1A2, ALDH1A1, ALDH1A3.
9-cis-Retinol <=> 9-cis-Retinal. 9-cis-Retinol + NADP+ <=> 9-cis-Retinal + NADPH + H+ (R08383, EC 1.1.1.-). Catalysed by dehydrogenase/reductase SDR family member 4: 102973922; retinol dehydrogenase 11: RDH11; retinol dehydrogenase 12: RDH12.
5alpha-Pregnane-3,20-dione <=> Allopregnanolone. 5alpha-Pregnane-3,20-dione + NADPH + H+ <=> Allopregnanolone + NADP+ (R08957, EC 1.1.1.213). Catalysed by aldo-keto reductase family 1 member C3: 102978533.
Allopregnanolone <=> 5alpha-Pregnane-3alpha,17alpha-diol-20-one. Allopregnanolone + [Reduced NADPH---hemoprotein reductase] + Oxygen <=> 5alpha-Pregnane-3alpha,17alpha-diol-20-one + [Oxidized NADPH---hemoprotein reductase] + H2O (R13213, EC 1.14.14.19). Catalysed by steroid 17alpha-monooxygenase / 17alpha-hydroxyprogesterone deacetylase: CYP17A1.
5alpha-Pregnan-20alpha-ol-3-one <=> 5alpha-Pregnane-3alpha,20alpha-diol. 5alpha-Pregnan-20alpha-ol-3-one + NADPH + H+ <=> 5alpha-Pregnane-3alpha,20alpha-diol + NADP+ (R08960, EC 1.1.1.213). Catalysed by aldo-keto reductase family 1 member C3: 102978533.
N-Acetyl-D-galactosamine <=> N-Acetyl-alpha-D-galactosamine 1-phosphate. N-Acetyl-D-galactosamine + ATP <=> N-Acetyl-alpha-D-galactosamine 1-phosphate + ADP (R08967, EC 2.7.1.157). Catalysed by N-acetylgalactosamine kinase: GALK2 (102976259).
Links Long-chain acyl-CoA and CoA. Long-chain acyl-CoA + H2O <=> Long-chain fatty acid + CoA (R09450, EC 3.1.2.2). Catalysed by acyl-coenzyme A thioesterase 1/2/4: ACOT4, 102981477; acyl-coenzyme A thioesterase THEM4: THEM4 (102987336); acyl-coenzyme A thioesterase 7: ACOT7; acyl-coenzyme A thioesterase THEM5: THEM5 (102987051); acyl-coenzyme A thioesterase MBLAC2: MBLAC2 (102985171).
Prostaglandin F2alpha <=> Prostaglandin H2. Thioredoxin + Prostaglandin H2 <=> Thioredoxin disulfide + Prostaglandin F2alpha (R09506, EC 1.11.1.20). Catalysed by prostamide/prostaglandin F2alpha synthase: PRXL2B (102995093).
FADH2 <=> FAD. FAD + NADPH + H+ <=> FADH2 + NADP+ (R09520, EC 1.5.1.30). Catalysed by biliverdin reductase / flavin reductase: BLVRB.
Phosphatidylinositol-3,4,5-trisphosphate <=> 1-Phosphatidyl-1D-myo-inositol 3,4-bisphosphate. Phosphatidylinositol-3,4,5-trisphosphate + H2O <=> 1-Phosphatidyl-1D-myo-inositol 3,4-bisphosphate + Orthophosphate (R09827, EC 3.1.3.36, 3.1.3.86). Catalysed by inositol polyphosphate 5-phosphatase INPP5B/F: INPP5B, OCRL; phosphatidylinositol-3,4,5-trisphosphate 5-phosphatase 1: INPP5D (102994496); phosphatidylinositol-3,4,5-trisphosphate 5-phosphatase 2: INPPL1 (102993697); inositol polyphosphate 5-phosphatase INPP5E: INPP5E; synaptojanin: SYNJ1, SYNJ2.
Leukotriene C4 <=> Leukotriene D4. Leukotriene C4 + H2O <=> Leukotriene D4 + L-Glutamate (R09875, EC 3.4.19.14). Catalysed by gamma-glutamyltranspeptidase / glutathione hydrolase / leukotriene-C4 hydrolase: GGT1, GGT5.
2,3-Epoxymenaquinone <=> Menaquinol. 2,3-Epoxymenaquinone + Gla protein + H2O <=> Menaquinol + Gla protein precursor + CO2 + Oxygen (R09991, EC 4.1.1.90). Catalysed by vitamin K-dependent gamma-carboxylase: GGCX.
2,3-Epoxymenaquinone <=> Menaquinone. 2,3-Epoxymenaquinone + Dithiothreitol <=> Menaquinone + Oxidized dithiothreitol + H2O (R09992, EC 1.17.4.4). Catalysed by vitamin-K-epoxide reductase (warfarin-sensitive): VKORC1L1, VKORC1.
Linamarin <=> Acetone cyanohydrin. Linamarin + H2O <=> Acetone cyanohydrin + beta-D-Glucose (R10040, EC 3.2.1.21). Catalysed by beta-glucosidase: 102973494.
N-Acetylaspartylglutamylglutamate <=> N-Acetylaspartylglutamate. N-Acetylaspartylglutamylglutamate + H2O <=> N-Acetylaspartylglutamate + L-Glutamate (R10688, EC 3.4.17.21). Catalysed by glutamate carboxypeptidase II (folate hydrolase 1): FOLH1 (102979651).
N-Acetylaspartylglutamate <=> N-Acetyl-L-aspartate. ATP + N-Acetyl-L-aspartate + L-Glutamate <=> ADP + Orthophosphate + N-Acetylaspartylglutamate (R10678, EC 6.3.2.41, 6.3.2.42). Catalysed by beta-citrylglutamate/N-acetylaspartylglutamate synthase: 102975069, RIMKLB; N-acetylaspartylglutamate/N-acetylaspartylglutamylglutamate synthase: RIMKLA (102982103).
N-Acetylaspartylglutamate <=> N-Acetyl-L-aspartate. N-Acetylaspartylglutamate + H2O <=> N-Acetyl-L-aspartate + L-Glutamate (R10687, EC 3.4.17.21). Catalysed by glutamate carboxypeptidase II (folate hydrolase 1): FOLH1.
N-Acetylaspartylglutamylglutamate <=> N-Acetylaspartylglutamate. ATP + N-Acetylaspartylglutamate + L-Glutamate <=> ADP + Orthophosphate + N-Acetylaspartylglutamylglutamate (R10693, EC 6.3.2.42). Catalysed by N-acetylaspartylglutamate/N-acetylaspartylglutamylglutamate synthase: RIMKLA.
Very-long-chain (3R)-3-hydroxyacyl-CoA <=> Very-long-chain 3-oxoacyl-CoA. Very-long-chain (3R)-3-hydroxyacyl-CoA + NADP+ <=> Very-long-chain 3-oxoacyl-CoA + NADPH + H+ (R10826, EC 1.1.1.330). Catalysed by 17beta-estradiol 17-dehydrogenase / very-long-chain 3-oxoacyl-CoA reductase: HSD17B12, 102995699.
Very-long-chain (3R)-3-hydroxyacyl-CoA <=> Very-long-chain trans-2,3-dehydroacyl-CoA. Very-long-chain (3R)-3-hydroxyacyl-CoA <=> Very-long-chain trans-2,3-dehydroacyl-CoA + H2O (R10827, EC 4.2.1.134). Catalysed by very-long-chain (3R)-3-hydroxyacyl-CoA dehydratase: HACD3 (102976395), HACD4 (102980866), HACD2 (102983044), HACD1 (102991229).
1-Phosphatidyl-1D-myo-inositol 3,5-bisphosphate <=> 1-Phosphatidyl-1D-myo-inositol 5-phosphate. 1-Phosphatidyl-1D-myo-inositol 3,5-bisphosphate + H2O <=> 1-Phosphatidyl-1D-myo-inositol 5-phosphate + Orthophosphate (R10928, EC 3.1.3.95). Catalysed by myotubularin: MTM1; myotubularin-related protein 1/2: MTMR1 (102987309), MTMR2 (102989337), 102995590; myotubularin-related protein 3/4: 102976604, MTMR4 (102980130), MTMR3 (114483905); myotubularin-related protein 6/7/8: MTMR7 (102982331), MTMR8 (102992691), MTMR6 (102994169); myotubularin-related protein 14: MTMR14 (102996901).
1-Phosphatidyl-1D-myo-inositol 5-phosphate <=> 1-Phosphatidyl-D-myo-inositol 4,5-bisphosphate. ATP + 1-Phosphatidyl-1D-myo-inositol 5-phosphate <=> ADP + 1-Phosphatidyl-D-myo-inositol 4,5-bisphosphate (R05803, EC 2.7.1.149). Catalysed by 1-phosphatidylinositol-5-phosphate 4-kinase: PIP4K2A (102976108), 102982193, PIP4K2B (102989877), 114485603.
(S)-2-Aminobutanoate <=> 2-Oxobutanoate. (S)-2-Aminobutanoate + 2-Oxoglutarate <=> 2-Oxobutanoate + L-Glutamate (R10991, EC 2.6.1.42). Catalysed by branched-chain amino acid aminotransferase: BCAT2, BCAT1.
(S)-2-Aminobutanoate <=> 2-Oxobutanoate. L-Alanine + 2-Oxobutanoate <=> Pyruvate + (S)-2-Aminobutanoate (R10992, EC 2.6.1.44). Catalysed by alanine-glyoxylate transaminase / (R)-3-amino-2-methylpropionate-pyruvate transaminase: AGXT2.
(S)-2-Aminobutanoate <=> gamma-L-Glutamyl-L-2-aminobutyrate. ATP + L-Glutamate + (S)-2-Aminobutanoate <=> ADP + Orthophosphate + gamma-L-Glutamyl-L-2-aminobutyrate (R10993, EC 6.3.2.2). Catalysed by glutamate---cysteine ligase catalytic subunit: GCLC; glutamate---cysteine ligase regulatory subunit: GCLM.
gamma-L-Glutamyl-L-2-aminobutyrate <=> Ophthalmate. ATP + gamma-L-Glutamyl-L-2-aminobutyrate + Glycine <=> ADP + Orthophosphate + Ophthalmate (R10994, EC 6.3.2.3). Catalysed by glutathione synthase: GSS.
Isomaltose <=> D-Glucose. Isomaltose + H2O <=> alpha-D-Glucose + D-Glucose (R01718, EC 3.2.1.10). Catalysed by sucrase-isomaltase: SI.
1-Phosphatidyl-1D-myo-inositol 3,5-bisphosphate <=> 1-Phosphatidyl-1D-myo-inositol 3-phosphate. 1-Phosphatidyl-1D-myo-inositol 3,5-bisphosphate + H2O <=> 1-Phosphatidyl-1D-myo-inositol 3-phosphate + Orthophosphate (R12124, EC 3.1.3.-). Catalysed by phosphatidylinositol 3,5-bisphosphate 5-phosphatase: FIG4 (102975912).
Polyprenol <=> Dolichol. Dolichol + NADP+ <=> Polyprenol + NADPH + H+ (R12299, EC 1.3.1.94). Catalysed by 3-oxo-5-alpha-steroid 4-dehydrogenase 3 / polyprenol reductase: SRD5A3.
Dolichol <=> Dolichyl phosphate. CTP + Dolichol <=> CDP + Dolichyl phosphate (R01018, EC 2.7.1.108). Catalysed by dolichol kinase: DOLK (102974368).
Dolichol <=> Dolichal. Dolichol + NADP+ <=> Dolichal + NADPH + H+ (R13403, EC 1.1.1.441). Catalysed by polyprenol dehydrogenase [NAD(P)H]: DHRSX (102994622).
Dolichal <=> ditrans,polycis-Polyprenal. Dolichal + NADP+ <=> ditrans,polycis-Polyprenal + NADPH + H+ (R13444, EC 1.3.1.94). Catalysed by 3-oxo-5-alpha-steroid 4-dehydrogenase 3 / polyprenol reductase: SRD5A3.
C22972 <=> C22966 + Hexadecanoic acid. C22972 + H2O <=> C22966 + Hexadecanoic acid (R12687, EC 3.-.-.-). Catalysed by GPI inositol-deacylase: PGAP1.
C22966 <=> C22967. C22966 + H2O <=> C22967 + Unsaturated fatty acid (R13395, EC 3.1.1.-). Catalysed by post-GPI attachment to proteins factor 3: PGAP3.
Daidzin <=> Daidzein. Daidzin + H2O <=> Daidzein + beta-D-Glucose (R13051, EC 3.2.1.21). Catalysed by beta-glucosidase: 102973494.
Sialyl-3-paragloboside <=> IV4GalNAcb-SPG ganglioside. Sialyl-3-paragloboside + UDP-N-acetyl-D-galactosamine <=> IV4GalNAcb-SPG ganglioside + UDP (R13169, EC 2.4.1.165). Catalysed by beta-1,4-N-acetylgalactosaminyltransferase 2: B4GALNT2 (102980068).
Globo-H <=> Globo-A. Globo-H + UDP-N-acetyl-D-galactosamine <=> Globo-A + UDP (R13171, EC 2.4.1.40). Catalysed by histo-blood group ABO system transferase: ABO.
Globo-H <=> Globo-B. Globo-H + UDP-D-galactose <=> Globo-B + UDP (R13172, EC 2.4.1.37). Catalysed by histo-blood group ABO system transferase: ABO.
Type II A antigen <=> III3,IV2Fuca,IV3GalNAca-nLc4-Cer. Type II A antigen + GDP-L-fucose <=> III3,IV2Fuca,IV3GalNAca-nLc4-Cer + GDP (R13173, EC 2.4.1.65). Catalysed by galactoside 3(4)-fucosyltransferase 3: 102982037.
5alpha-Pregnane-3,20-dione <=> 5alpha-Pregnan-17alpha-ol-3,20-dione. 5alpha-Pregnane-3,20-dione + [Reduced NADPH---hemoprotein reductase] + Oxygen <=> 5alpha-Pregnan-17alpha-ol-3,20-dione + [Oxidized NADPH---hemoprotein reductase] + H2O (R13212, EC 1.14.14.19). Catalysed by steroid 17alpha-monooxygenase / 17alpha-hydroxyprogesterone deacetylase: CYP17A1.
(GlcN)1 (Man)3 (EtN)2 (P)2 (protein)1 (Ino-P)1 <=> (GalNAc)1 (GlcN)1 (Man)3 (EtN)2 (P)2 (protein)1 (Ino-P)1. UDP-N-acetyl-D-galactosamine + G13046 <=> UDP + G13350 (R13390). Catalysed by post-GPI attachment to proteins factor 4: PGAP4 (102975782).
(GalNAc)1 (GlcN)1 (Man)3 (EtN)2 (P)2 (protein)1 (Ino-P)1 <=> (Gal)1 (GalNAc)1 (GlcN)1 (Man)3 (EtN)2 (P)2 (protein)1 (Ino-P)1. UDP-D-galactose + G13350 <=> UDP + G13351 (R13391, EC 2.4.1.62). Catalysed by ganglioside galactosyltransferase: B3GALT4.
Polyprenol <=> ditrans,polycis-Polyprenal. Polyprenol + NAD+ <=> ditrans,polycis-Polyprenal + NADH + H+ (R13402, EC 1.1.1.441). Catalysed by polyprenol dehydrogenase [NAD(P)H]: DHRSX.
21-Deoxycortisol <=> 11beta-Hydroxyandrost-4-ene-3,17-dione. 21-Deoxycortisol + [Reduced NADPH---hemoprotein reductase] + Oxygen <=> 11beta-Hydroxyandrost-4-ene-3,17-dione + Acetate + [Oxidized NADPH---hemoprotein reductase] + H2O (R13460, EC 1.14.14.32). Catalysed by steroid 17alpha-monooxygenase / 17alpha-hydroxyprogesterone deacetylase: CYP17A1.
Acyl-[acyl-carrier protein] + Malonyl-[acyl-carrier protein] <=> 3-Oxoacyl-[acyl-carrier protein] + CO2 + Acyl-carrier protein (R02768, EC 2.3.1.179). Catalysed by 3-oxoacyl-[acyl-carrier-protein] synthase II: OXSM.

Other genes on the map
UQCRFS1 (102990513): cytochrome b-c1 complex subunit Rieske, mitochondrial [K00411; EC 7.1.1.8]
CYTB (809414): cytochrome b [K00412]
CYC1 (102987911): ubiquinol-cytochrome c reductase cytochrome c1 subunit [K00413]
UQCRC1 (102978880): cytochrome b-c1 complex subunit 1, mitochondrial isoform X1 [K00414]
102985816: LOW QUALITY PROTEIN: cytochrome b-c1 complex subunit 2, mitochondrial-like [K00415]
UQCRC2 (102995688): cytochrome b-c1 complex subunit 2, mitochondrial [K00415]
UQCRH (102977269): ubiquinol-cytochrome c reductase subunit 6 [K00416]
102977972: ubiquinol-cytochrome c reductase subunit 7 [K00417]
UQCRB (102979050): ubiquinol-cytochrome c reductase subunit 7 [K00417]
102980309: ubiquinol-cytochrome c reductase subunit 7 [K00417]
UQCRQ (102987198): ubiquinol-cytochrome c reductase subunit 8 [K00418]
102990963: ubiquinol-cytochrome c reductase subunit 8 [K00418]
UQCR10 (102975060): ubiquinol-cytochrome c reductase subunit 9 [K00419]
102987138: ubiquinol-cytochrome c reductase subunit 10 [K00420]
UQCR11 (102992839): ubiquinol-cytochrome c reductase subunit 10 [K00420]
102993375: ubiquinol-cytochrome c reductase subunit 10 [K00420]
SCD (102978230): stearoyl-CoA desaturase [K00507; EC 1.14.19.1]
SCD5 (102979870): stearoyl-CoA desaturase 5 [K00507; EC 1.14.19.1]
B3GAT1 (102980809): galactosylgalactosylxylosylprotein 3-beta-glucuronosyltransferase 1 isoform X6 [K00735; EC 2.4.1.135]
ST6GAL2 (102984003): beta-galactoside alpha-2,6-sialyltransferase 2 [K00779; EC 2.4.3.1]
ATP4A (102994597): potassium-transporting ATPase alpha chain 1 [K01542; EC 7.2.2.19]
ATP4B (102992690): potassium-transporting ATPase subunit beta [K01543; EC 7.2.2.19]
ATP12A (102994540): potassium-transporting ATPase alpha chain 2 [K01544; EC 7.2.2.19]
GLCE (102990323): D-glucuronyl C5-epimerase isoform X1 [K01793; EC 5.1.3.17]
ATP8 (809408): ATP synthase F0 subunit 8 [K02125]
ATP6 (809407): ATP synthase F0 subunit 6 [K02126]
102984767: F-type H+-transporting ATPase subunit b [K02127]
ATP5PB (102986595): ATP synthase F(0) complex subunit B1, mitochondrial [K02127]
102980725: F-type H+-transporting ATPase subunit c [K02128]
ATP5MC1 (102981753): ATP synthase F(0) complex subunit C1, mitochondrial [K02128]
102984789: F-type H+-transporting ATPase subunit c [K02128]
102986853: F-type H+-transporting ATPase subunit c [K02128]
ATP5MC3 (102988154): ATP synthase F(0) complex subunit C3, mitochondrial [K02128]
ATP5MC2 (102990622): ATP synthase F(0) complex subunit C2, mitochondrial isoform X2 [K02128]
ATP5ME (112063725): ATP synthase subunit e, mitochondrial [K02129]
112063836: F-type H+-transporting ATPase subunit e [K02129]
ATP5MF (102974195): ATP synthase subunit f, mitochondrial [K02130]
ATP5PF (102975681): ATP synthase-coupling factor 6, mitochondrial [K02131]
ATP5F1A (102992400): ATP synthase subunit alpha, mitochondrial [K02132]
102982387: LOW QUALITY PROTEIN: ATP synthase subunit beta, mitochondrial-like [K02133; EC 7.1.2.2]
ATP5F1B (102987024): ATP synthase subunit beta, mitochondrial [K02133; EC 7.1.2.2]
ATP5F1D (102975464): ATP synthase subunit delta, mitochondrial [K02134]
ATP5F1C (102976848): ATP synthase subunit gamma, mitochondrial isoform X1 [K02136]
ATP5PO (102980990): ATP synthase subunit O, mitochondrial [K02137]
ATP5PD (102978136): ATP synthase subunit d, mitochondrial [K02138]
102985054: F-type H+-transporting ATPase subunit d [K02138]
102973684: F-type H+-transporting ATPase subunit g [K02140]
102978713: F-type H+-transporting ATPase subunit g [K02140]
ATP5MG (102980620): ATP synthase subunit g, mitochondrial isoform X1 [K02140]
102980736: F-type H+-transporting ATPase subunit g [K02140]
102993871: F-type H+-transporting ATPase subunit g [K02140]
ATP6V1H (102981449): V-type proton ATPase subunit H isoform X1 [K02144]
ATP6V1A (102996583): V-type proton ATPase catalytic subunit A [K02145; EC 7.1.2.2]
ATP6V0D2 (102980876): V-type proton ATPase subunit d 2 [K02146]
ATP6V0D1 (102991473): V-type proton ATPase subunit d 1 isoform X1 [K02146]
ATP6V1B2 (102977860): V-type proton ATPase subunit B, brain isoform [K02147]
ATP6V1B1 (102995815): V-type proton ATPase subunit B, kidney isoform [K02147]
ATP6V1C2 (102973627): V-type proton ATPase subunit C 2 isoform X2 [K02148]
ATP6V1C1 (102992584): V-type proton ATPase subunit C 1 [K02148]
ATP6V1D (102976248): V-type proton ATPase subunit D [K02149]
ATP6V1E1 (102987448): V-type proton ATPase subunit E 1 [K02150]
ATP6V1E2 (102989820): V-type proton ATPase subunit E 2 [K02150]
ATP6V1F (102994748): V-type proton ATPase subunit F [K02151]
102973745: V-type H+-transporting ATPase subunit G [K02152]
ATP6V1G2 (102984396): V-type proton ATPase subunit G 2 isoform X1 [K02152]
ATP6V1G3 (102988333): V-type proton ATPase subunit G 3 [K02152]
102997022: V-type H+-transporting ATPase subunit G [K02152]
ATP6V0E1 (102995354): V-type proton ATPase subunit e 1 [K02153]
ATP6V0E2 (102995698): V-type proton ATPase subunit e 2 [K02153]
102996599: V-type H+-transporting ATPase subunit e [K02153]
112062206: V-type H+-transporting ATPase subunit e [K02153]
112062393: V-type H+-transporting ATPase subunit e [K02153]
ATP6V0A4 (102975289): V-type proton ATPase 116 kDa subunit a 4 [K02154]
ATP6V0A1 (102976000): V-type proton ATPase 116 kDa subunit a 1 isoform X1 [K02154]
TCIRG1 (102979493): V-type proton ATPase 116 kDa subunit a 3 [K02154]
ATP6V0A2 (102986918): V-type proton ATPase 116 kDa subunit a 2 isoform X3 [K02154]
ATP6V0C (102978613): V-type proton ATPase 16 kDa proteolipid subunit c [K02155]
COX1 (809412): cytochrome c oxidase subunit I [K02256; EC 7.1.1.9]
COX11 (102974806): cytochrome c oxidase assembly protein subunit 11 [K02258]
COX17 (102973995): cytochrome c oxidase assembly protein subunit 17 [K02260]
COX2 (809416): cytochrome c oxidase subunit II [K02261]
COX3 (809417): cytochrome c oxidase subunit III [K02262]
COX4I1 (102974489): cytochrome c oxidase subunit 4 [K02263]
COX4I2 (102980141): cytochrome c oxidase subunit 4 [K02263]
COX5A (102987053): cytochrome c oxidase subunit 5a [K02264]
102980589: cytochrome c oxidase subunit 5b [K02265]
102985671: cytochrome c oxidase subunit 5b [K02265]
COX5B (102995827): cytochrome c oxidase subunit 5b [K02265]
COX6A2 (102981962): cytochrome c oxidase subunit 6a [K02266]
COX6A1 (102996653): cytochrome c oxidase subunit 6a [K02266]
COX6B2 (102982476): cytochrome c oxidase subunit 6b [K02267]
COX6B1 (102985766): cytochrome c oxidase subunit 6b [K02267]
COX7A2 (102979558): cytochrome c oxidase subunit 7a [K02270]
COX7A2L (102982513): cytochrome c oxidase subunit 7a [K02270]
102988355: cytochrome c oxidase subunit 7a [K02270]
COX7A1 (102996142): cytochrome c oxidase subunit 7a [K02270]
114486535: cytochrome c oxidase subunit 7a [K02270]
COX7B (102977966): cytochrome c oxidase subunit 7b [K02271]
COX7B2 (102986020): cytochrome c oxidase subunit 7b [K02271]
COX7C (102986579): cytochrome c oxidase subunit 7c [K02272]
112064834: cytochrome c oxidase subunit 7c [K02272]
COX8A (112067434): cytochrome c oxidase subunit 8 [K02273]
GNPDA2 (102973305): glucosamine-6-phosphate isomerase 2 isoform X1 [K02564; EC 3.5.99.6]
GNPDA1 (102976564): glucosamine-6-phosphate isomerase 1 [K02564; EC 3.5.99.6]
NDST2 (102973206): bifunctional heparan sulfate N-deacetylase/N-sulfotransferase 2 isoform X2 [K02577; EC 3.5.1.-, 2.8.2.8]
102984784: bifunctional heparan sulfate N-deacetylase/N-sulfotransferase 3 [K02578; EC 3.5.1.-, 2.8.2.8]
102986434: bifunctional heparan sulfate N-deacetylase/N-sulfotransferase 4 [K02579; EC 3.5.1.-, 2.8.2.8]
SLC33A1 (102981463): acetyl-coenzyme A transporter 1 isoform X1 [K03372; EC 2.3.1.-]
102985837: V-type H+-transporting ATPase 21kDa proteolipid subunit [K03661]
ATP6V0B (102991400): V-type proton ATPase 21 kDa proteolipid subunit c'' isoform X1 [K03661]
ATP6AP1 (102978040): V-type proton ATPase subunit S1 [K03662]
ST3GAL6 (102986979): type 2 lactosamine alpha-2,3-sialyltransferase isoform X2 [K03792; EC 2.4.3.6]
NDUFS4 (102974535): NADH dehydrogenase [ubiquinone] iron-sulfur protein 4, mitochondrial isoform X3 [K03937]
NDUFS5 (102974022): NADH dehydrogenase [ubiquinone] iron-sulfur protein 5 [K03938]
NDUFS6 (102982301): NADH dehydrogenase [ubiquinone] iron-sulfur protein 6, mitochondrial [K03939]
102977740: NADH dehydrogenase (ubiquinone) flavoprotein 3 [K03944]
NDUFV3 (102980571): NADH dehydrogenase [ubiquinone] flavoprotein 3, mitochondrial isoform X1 [K03944]
NDUFA2 (102991568): NADH dehydrogenase [ubiquinone] 1 alpha subcomplex subunit 2 [K03946]
NDUFA3 (102982622): NADH dehydrogenase [ubiquinone] 1 alpha subcomplex subunit 3 [K03947]
COXFA4L2 (102976386): NADH dehydrogenase [ubiquinone] 1 alpha subcomplex subunit 4-like 2 [K03948]
COXFA4 (102990827): cytochrome c oxidase subunit NDUFA4 [K03948]
112062454: NADH dehydrogenase (ubiquinone) 1 alpha subcomplex subunit 4 [K03948]
112062463: NADH dehydrogenase (ubiquinone) 1 alpha subcomplex subunit 4 [K03948]
112064644: NADH dehydrogenase (ubiquinone) 1 alpha subcomplex subunit 4 [K03948]
112066780: NADH dehydrogenase (ubiquinone) 1 alpha subcomplex subunit 4 [K03948]
NDUFA5 (102979925): NADH dehydrogenase [ubiquinone] 1 alpha subcomplex subunit 5 [K03949]
102981654: NADH dehydrogenase (ubiquinone) 1 alpha subcomplex subunit 5 [K03949]
NDUFA6 (102996128): NADH dehydrogenase [ubiquinone] 1 alpha subcomplex subunit 6 [K03950]
NDUFA7 (102992299): NADH dehydrogenase [ubiquinone] 1 alpha subcomplex subunit 7 [K03951]
NDUFA8 (102974829): NADH dehydrogenase [ubiquinone] 1 alpha subcomplex subunit 8 [K03952]
102990603: NADH dehydrogenase (ubiquinone) 1 alpha subcomplex subunit 9 [K03953]
112066518: NADH dehydrogenase (ubiquinone) 1 alpha subcomplex subunit 9 [K03953]
NDUFA10 (102988418): NADH dehydrogenase [ubiquinone] 1 alpha subcomplex subunit 10, mitochondrial isoform X5 [K03954]
NDUFAB1 (102976499): acyl carrier protein, mitochondrial [K03955]
102980395: NADH dehydrogenase (ubiquinone) 1 alpha/beta subcomplex 1, acyl-carrier protein [K03955]
NDUFA11 (102982604): NADH dehydrogenase [ubiquinone] 1 alpha subcomplex subunit 11 isoform X1 [K03956]
102983006: NADH dehydrogenase (ubiquinone) 1 beta subcomplex subunit 2 [K03958]
102987193: NADH dehydrogenase (ubiquinone) 1 beta subcomplex subunit 2 [K03958]
112066265: NADH dehydrogenase (ubiquinone) 1 beta subcomplex subunit 2 [K03958]
NDUFB3 (102983330): NADH dehydrogenase [ubiquinone] 1 beta subcomplex subunit 3 [K03959]
NDUFB4 (102980336): NADH dehydrogenase [ubiquinone] 1 beta subcomplex subunit 4 [K03960]
102988963: NADH dehydrogenase (ubiquinone) 1 beta subcomplex subunit 4 [K03960]
NDUFB5 (102991268): NADH dehydrogenase [ubiquinone] 1 beta subcomplex subunit 5, mitochondrial isoform X1 [K03961]
NDUFB6 (102976162): NADH dehydrogenase [ubiquinone] 1 beta subcomplex subunit 6 isoform X1 [K03962]
NDUFB7 (102976522): NADH dehydrogenase [ubiquinone] 1 beta subcomplex subunit 7 [K03963]
NDUFB8 (102993725): NADH dehydrogenase [ubiquinone] 1 beta subcomplex subunit 8, mitochondrial [K03964]
NDUFB9 (102990633): NADH dehydrogenase [ubiquinone] 1 beta subcomplex subunit 9 [K03965]
NDUFB10 (102981803): NADH dehydrogenase [ubiquinone] 1 beta subcomplex subunit 10 [K03966]
102987521: NADH dehydrogenase (ubiquinone) 1 subunit C1 [K03967]
NDUFC1 (102988957): NADH dehydrogenase [ubiquinone] 1 subunit C1, mitochondrial [K03967]
NDUFC2 (102981009): NADH dehydrogenase [ubiquinone] 1 subunit C2 [K03968]
GPAA1 (102987617): GPI-anchor transamidase subunit GAA1 [K05289]
PIGK (102989141): GPI-anchor transamidase subunit K [K05290]
PIGS (102984628): GPI-anchor transamidase subunit S [K05291]
PIGT (102991868): GPI-anchor transamidase subunit T [K05292]
PIGU (102986407): GPI-anchor transamidase subunit U [K05293]
102977457: cytochrome c [K08738]
102978194: cytochrome c [K08738]
102978471: cytochrome c [K08738]
102980282: cytochrome c [K08738]

This pathway is Metabolic pathways - Physeter macrocephalus (sperm whale).
KEGG pathway pcad01100
